One subsystem of SRR9220520.asm1 (Gibbons-Lab/2021_microbiome_course_data), a genome-scale metabolic model of an organism or community that the file does not name: 16 reactions and 16 genes.
The model file names no subsystems; reactions are grouped by the subsystem or pathway that their identifiers have in BiGG, VMH, KEGG or MetaCyc, so a group may be only a fragment of its pathway.

reaction | equation | compartment | EC | gene rule | PMID
4-(cytidine 5'-diphospho)-2-C-methyl-D-erythritol kinase | 4-(cytidine 5'-diphospho)-2-C-methyl-D-erythritol + ATP => 2-phospho-4-(cytidine 5'-diphospho)-2-C-methyl-D-erythritol + ADP + H+ | cytosol | - | k141_35_6 | -
Dephospho-CoA kinase | ATP + Dephospho-CoA => ADP + CoA + H+ | cytosol | - | k141_14_235 | -
ATP:GTP 3'-diphosphotransferase | ATP + GTP => AMP + Guanosine 3'-diphosphate 5'-triphosphate + H+ | cytosol | 2.7.6.5 | k141_8_36 or k141_8_66 | -
Hydroxymethylpyrimidine kinase (ATP) | 4-Amino-5-hydroxymethyl-2-methylpyrimidine + ATP => 4-Amino-2-methyl-5-phosphomethylpyrimidine + ADP + H+ | cytosol | - | k141_8_186 | -
Lipoate-ATP adenylate transferase | ATP + H+ + Lipoate => Lipoyl-AMP + Diphosphate | cytosol | - | k141_6_50 | -
NAD kinase | ATP + NAD+ => ADP + NADP+ + H+ | cytosol | - | k141_14_500 | -
Phosphopantothenate-cysteine ligase | D-4'-Phosphopantothenate + CTP + L-Cysteine => N-((R)-4-Phosphopantothenoyl)-L-cysteine + CMP + Diphosphate + H+ | cytosol | - | k141_14_10 | -
Pyridoxal kinase | ATP + Pyridoxal => ADP + Pyridoxal 5'-phosphate + H+ | cytosol | - | k141_8_186 | -
Riboflavin kinase | ATP + Riboflavin C17H20N4O6 => ADP + FMN C17H19N4O9P + H+ | cytosol | - | k141_26_206 | -
FMN adenylyltransferase | ATP + FMN C17H19N4O9P + H+ => FAD + Diphosphate | cytosol | - | k141_26_206 | -
Staphyloferrin A Mediated Iron Acquisition | Fe2+ + Staphyloferrin A <=> Iron bound extracellular staphyloferrin A | extracellular space | - | k141_14_231 | -
Staphyloferrin B Mediated Iron Acquisition | Fe2+ + Staphyloferrin B <=> Iron bound extracellular staphyloferrin B | extracellular space | - | k141_14_231 | -
Hydrogen peroxide reductase (thioredoxin) | Hydrogen peroxide + Reduced thioredoxin => 2 H2O + Oxidized thioredoxin | cytosol | 1.11.1.15, 1.11.1.16 | k141_14_489 or k141_29_31 or k141_6_41 or (k141_29_30 and k141_29_31) or (k141_29_31 and k141_6_41) | -
Glycine-cleavage complex | GcvH N6-(lipoyl)lysine + Glycine + H+ => CO2 + S-Aminomethyldihydrolipoylprotein (gcvH) | cytosol | - | k141_6_45 | -
Glycine cleavage complex | S-Aminomethyldihydrolipoylprotein (gcvH) + 5,6,7,8-Tetrahydrofolate => Dihydrolipolprotein (gcvH) + 5,10-Methylenetetrahydrofolate + Ammonium | cytosol | - | k141_6_45 | -
Glycine-cleavage complex | Dihydrolipolprotein (gcvH) + NAD+ <=> GcvH N6-(lipoyl)lysine + H+ + NADH | cytosol | - | k141_14_533 and k141_6_45 | -

Subsystem: Cofactor and Prosthetic Group Metabolism